One subsystem of model_Tgondii_diamond (BioSystemsUM/merlinv4_paper), a genome-scale metabolic model of Toxoplasma gondii ME49: 11 reactions and 11 genes.

1. Digalactosylceramide + H2O <=> Galactosylceramide + D-Galactose, EC 3.2.1.22
   Digalactosylceramide + H2O ⇌ D-Galactose + Galactosylceramide  (inside)
   Genes: TGME49_309930 or TGME49_254880

2. Lactosylceramide + H2O <=> Glucosylceramide + D-Galactose, EC 3.2.1.23
   H2O + Lactosylceramide ⇌ Glucosylceramide + D-Galactose  (inside)
   Genes: TGME49_320588

3. Sphingosine 1-phosphate + H2O <=> Sphingosine + Orthophosphate, EC 3.1.3.4
   H2O + Sphingosine 1-phosphate ⇌ Sphingosine + Orthophosphate  (inside)
   Genes: TGME49_247360 or TGME49_230690

4. Acyl-CoA + Sphingosine <=> CoA + N-Acylsphingosine, EC 2.3.1.297, 2.3.1.298, 2.3.1.299, 2.3.1.291, 2.3.1.24
   Sphingosine + Acyl-CoA ⇌ N-Acylsphingosine + CoA  (inside)
   Genes: TGME49_283710 or TGME49_316450

5. Dihydroceramide + 2 Ferrocytochrome b5 + Oxygen + 2 H+ <=> N-Acylsphingosine + 2 Ferricytochrome b5 + 2 H2O, EC 1.14.19.17
   Oxygen + 2 H+ + 2 Ferrocytochrome b5 + Dihydroceramide ⇌ 2 H2O + 2 Ferricytochrome b5 + N-Acylsphingosine  (inside)
   Genes: TGME49_237200

6. Ceramide 1-phosphate + H2O <=> N-Acylsphingosine + Orthophosphate, EC 3.1.3.4
   H2O + Ceramide 1-phosphate ⇌ Orthophosphate + N-Acylsphingosine  (inside)
   Genes: TGME49_247360 or TGME49_230690

7. Sphingomyelin + H2O <=> N-Acylsphingosine + Choline phosphate, EC 3.1.4.12
   H2O + Sphingomyelin ⇌ Choline phosphate + N-Acylsphingosine  (inside)
   Genes: TGME49_249030 or TGME49_226072

8. Sphinganine 1-phosphate + H2O <=> Sphinganine + Orthophosphate, EC 3.1.3.4
   H2O + Sphinganine 1-phosphate ⇌ Sphinganine + Orthophosphate  (inside)
   Genes: TGME49_247360 or TGME49_230690

9. Sphinganine + NADP+ <=> 3-Dehydrosphinganine + NADPH + H+, EC 1.1.1.102
   Sphinganine + NADP+ ⇌ H+ + 3-Dehydrosphinganine + NADPH  (inside)
   Genes: TGME49_304470

10. Acyl-CoA + Sphinganine <=> CoA + Dihydroceramide, EC 2.3.1.297, 2.3.1.298, 2.3.1.299, 2.3.1.291, 2.3.1.24
   Sphinganine + Acyl-CoA ⇌ Dihydroceramide + CoA  (inside)
   Genes: TGME49_283710 or TGME49_316450

11. Acyl-CoA + Sphingosyl-phosphocholine <=> CoA + Sphingomyelin, EC 2.3.1.24
   Sphingosyl-phosphocholine + Acyl-CoA ⇌ Sphingomyelin + CoA  (inside)
   Genes: TGME49_283710 or TGME49_316450

Subsystem: Sphingolipid metabolism